# Phenazine biosynthesis - Roseateles sp. L2-2
KEGG pathway rog00405
Organism: Roseateles sp. L2-2 (Prokaryotes > Bacteria > Betaproteobacteria > Roseateles)
Derived from the reference map by orthology, which does not show that the pathway is active here.
Only part of this genome's gene assignments is listed here.
Class: Metabolism > Biosynthesis of other secondary metabolites

Reactions:
  Chorismate => Anthranilate. Chorismate + L-Glutamine <=> Anthranilate + Pyruvate + L-Glutamate (R00986, EC 4.1.3.27). Catalysed by anthranilate synthase component I: trpE (ACQZ13_03080).
